Amino Acid Metabolism in Staphylococcus saprophyticus subsp saprophyticus ATCC 15305
Subsystem of EMBL GEMs Staphylococcus saprophyticus subsp saprophyticus ATCC 15305, a genome-scale metabolic model of Staphylococcus saprophyticus subsp saprophyticus ATCC 15305. It holds 3 reactions and 3 genes.
The model file names no subsystems; reactions are grouped by the subsystem or pathway that their identifiers have in BiGG, VMH, KEGG or MetaCyc, so a group may be only a fragment of its pathway.

reaction | equation | compartment | EC | gene rule | PMID
L-alanine dehydrogenase | L-Alanine + H2O + Nicotinamide adenine dinucleotide => H+ + Nicotinamide adenine dinucleotide - reduced + Ammonium + Pyruvate | cytosol | 1.4.1.1 | WP_011302900.1 | -
Pyridoxal-5-phosphate synthase | Glyceraldehyde 3-phosphate + L-Glutamine + Alpha-D-Ribose 5-phosphate => L-Glutamate + H+ + 3 H2O + Phosphate + Pyridoxal 5'-phosphate | cytosol | - | - | -
Ornithine transacetylase | N2-Acetyl-L-ornithine + L-Glutamate <=> N-Acetyl-L-glutamate + Ornithine | cytosol | 2.3.1.35 | WP_011302213.1 or WP_011303835.1 | -

Genes: WP_011302900.1, WP_011302213.1, WP_011303835.1